# Vancomycin resistance - Bacillus subtilis QB928
KEGG pathway bsq01502
Organism: Bacillus subtilis QB928 (Prokaryotes > Bacteria > Bacilli > Bacillus)
Projected from a reference pathway through KEGG orthologs, so not all of it need apply to this organism.
Class: Human Diseases > Drug resistance: antimicrobial

## Genes
ddl (B657_04560): D-alanyl-D-alanine ligase [K01921; EC 6.3.2.4]
alrB (B657_17640): Alanine racemase [K01775; EC 5.1.1.1]
murF (B657_04570): UDP-N-acetylmuramoylalanyl-D-glutamyl-2,6-diaminop imelate-D-alanyl-D-alanine [K01929; EC 6.3.2.10]
mraY (B657_15190): Phospho-N-acetylmuramoyl-pentapeptidetransferase [K01000; EC 2.7.8.13]
murG (B657_15220): UDP-N-acetylglucosamine-N-acetylmuramyl-(pentapeptide)pyrophosphoryl-undecaprenol N-acetylglucosamine [K02563; EC 2.4.1.227]
yodJ (B657_19620): D-alanyl-D-alanine carboxypeptidase lipoprotein [K07260; EC 3.4.17.14]
